# Metabolic pathways - Clostridioides difficile R20291 (part 5 of 6)
KEGG pathway cdl01100
Organism: Clostridioides difficile R20291 (Prokaryotes > Bacteria > Clostridia > Clostridioides)
Projected from a reference pathway through KEGG orthologs, so not all of it need apply to this organism.

Further reactions
* GTP <=> Guanosine 3'-diphosphate 5'-triphosphate. ATP + GTP <=> AMP + Guanosine 3'-diphosphate 5'-triphosphate (R00429, EC 2.7.6.5). Catalysed by GTP diphosphokinase / guanosine-3',5'-bis(diphosphate) 3'-diphosphatase: relA (CDR20291_2633); GTP pyrophosphokinase: CDR20291_0350.
* Guanosine 3'-diphosphate 5'-triphosphate <=> Guanosine 3',5'-bis(diphosphate). Guanosine 3'-diphosphate 5'-triphosphate + H2O <=> Guanosine 3',5'-bis(diphosphate) + Orthophosphate (R03409, EC 3.6.1.11, 3.6.1.40). Catalysed by exopolyphosphatase / guanosine-5'-triphosphate,3'-diphosphate pyrophosphatase: CDR20291_3328.
* Guanosine 3',5'-bis(diphosphate) <=> GDP. Guanosine 3',5'-bis(diphosphate) + H2O <=> GDP + Diphosphate (R00336, EC 3.1.7.2). Catalysed by GTP diphosphokinase / guanosine-3',5'-bis(diphosphate) 3'-diphosphatase: relA.
* GDP <=> GTP. GTP + Pyruvate <=> GDP + Phosphoenolpyruvate (R00430, EC 2.7.1.40). Catalysed by pyruvate kinase: pykF.
* Guanine <=> GMP. GMP + Diphosphate <=> Guanine + 5-Phospho-alpha-D-ribose 1-diphosphate (R01229, EC 2.4.2.22, 2.4.2.8). Catalysed by hypoxanthine phosphoribosyltransferase: hpt (CDR20291_2579), hpt (CDR20291_3091); xanthine phosphoribosyltransferase: xpt (CDR20291_2219).
* Xanthine <=> Xanthosine 5'-phosphate. Xanthosine 5'-phosphate + Diphosphate <=> Xanthine + 5-Phospho-alpha-D-ribose 1-diphosphate (R02142, EC 2.4.2.22, 2.4.2.8). Catalysed by hypoxanthine phosphoribosyltransferase: hpt; xanthine phosphoribosyltransferase: xpt.
* Xanthosine 5'-phosphate <=> Xanthosine. Xanthosine 5'-phosphate + H2O <=> Xanthosine + Orthophosphate (R02719, EC 3.1.3.5). Catalysed by 5'-nucleotidase / UDP-sugar diphosphatase: CDR20291_2424.
* Xanthosine <=> Xanthine. Xanthosine + Orthophosphate <=> Xanthine + alpha-D-Ribose 1-phosphate (R02297, EC 2.4.2.1). Catalysed by purine-nucleoside phosphorylase: deoD; purine/pyrimidine-nucleoside phosphorylase: CDR20291_1558.
* Deoxyguanosine <=> dGMP. dGMP + H2O <=> Deoxyguanosine + Orthophosphate (R01968, EC 3.1.3.5). Catalysed by 5'-nucleotidase / UDP-sugar diphosphatase: CDR20291_2424.
* Deoxyguanosine <=> Guanine. Deoxyguanosine + Orthophosphate <=> Guanine + 2-Deoxy-D-ribose 1-phosphate (R01969, EC 2.4.2.1). Catalysed by purine-nucleoside phosphorylase: deoD.
* GTP <=> dGTP. GTP + Formate <=> dGTP + CO2 + H2O (R11633, EC 1.1.98.6). Catalysed by ribonucleoside-triphosphate reductase (formate): nrdD (CDR20291_0106).
* Dihydrofolate <=> Folate. Dihydrofolate + NAD+ <=> Folate + NADH + H+ (R02235, EC 1.5.1.3). Catalysed by dihydrofolate reductase: CDR20291_0044.
* Folate <=> Tetrahydrofolate. Tetrahydrofolate + 2 NAD+ <=> Folate + 2 NADH + 2 H+ (R00937, EC 1.5.1.3). Catalysed by dihydrofolate reductase: CDR20291_0044.
* Folinic acid <=> 5,10-Methenyltetrahydrofolate. ATP + Folinic acid + H+ <=> ADP + Orthophosphate + 5,10-Methenyltetrahydrofolate (R02301, EC 6.3.3.2). Catalysed by 5-formyltetrahydrofolate cyclo-ligase: CDR20291_3292.
* Tetrahydrofolate <=> 10-Formyltetrahydrofolate. L-Methionyl-tRNA + 10-Formyltetrahydrofolate <=> Tetrahydrofolate + N-Formylmethionyl-tRNA (R03940, EC 2.1.2.9). Catalysed by methionyl-tRNA formyltransferase: fmt (CDR20291_2470).
* Tetrahydrofolate <=> 5,10-Methenyltetrahydrofolate. 5'-Phosphoribosylglycinamide + 5,10-Methenyltetrahydrofolate + H2O <=> 5'-Phosphoribosyl-N-formylglycinamide + Tetrahydrofolate (R04326, EC 2.1.2.2). Catalysed by phosphoribosylglycinamide formyltransferase 1: purN.
* Folate <=> Tetrahydrofolate. Tetrahydrofolate + 2 NADP+ <=> Folate + 2 NADPH + 2 H+ (R00940, EC 1.5.1.3). Catalysed by dihydrofolate reductase: CDR20291_0044.
* Dihydrofolate <=> Folate. Dihydrofolate + NADP+ <=> Folate + NADPH + H+ (R02236, EC 1.5.1.3). Catalysed by dihydrofolate reductase: CDR20291_0044.
* L-Methionine <=> Methanethiol. O-Acetyl-L-homoserine + Methanethiol <=> L-Methionine + Acetate (R00651, EC 2.5.1.49). Catalysed by O-acetylhomoserine (thiol)-lyase: cysD (CDR20291_1719).
* Thiosulfate <=> Sulfite. Thiosulfate + Cyanide ion <=> Sulfite + Thiocyanate (R01931, EC 2.8.1.1). Catalysed by thiosulfate/3-mercaptopyruvate sulfurtransferase: sseA.
* P1,P4-Bis(5'-adenosyl)tetraphosphate <=> ADP. P1,P4-Bis(5'-adenosyl)tetraphosphate + H2O <=> 2 ADP (R00125, EC 3.6.1.41). Catalysed by bis(5'-nucleosyl)-tetraphosphatase (symmetrical): CDR20291_2412.
* Adenosine <=> Adenine. Adenosine + Orthophosphate <=> Adenine + alpha-D-Ribose 1-phosphate (R01561, EC 2.4.2.1). Catalysed by purine-nucleoside phosphorylase: deoD; purine-nucleoside/S-methyl-5'-thioadenosine phosphorylase / adenosine deaminase: CDR20291_2527; purine/pyrimidine-nucleoside phosphorylase: CDR20291_1558.
* AMP <=> Adenine. AMP + Diphosphate <=> Adenine + 5-Phospho-alpha-D-ribose 1-diphosphate (R00190, EC 2.4.2.7). Catalysed by adenine phosphoribosyltransferase: apt (CDR20291_2634).
* dATP <=> dADP. dATP + Pyruvate <=> dADP + Phosphoenolpyruvate (R01138, EC 2.7.1.40). Catalysed by pyruvate kinase: pykF.
* dADP <=> dAMP. ATP + dAMP <=> ADP + dADP (R01547, EC 2.7.4.3). Catalysed by adenylate kinase: adk.
* dAMP <=> Deoxyadenosine. dAMP + H2O <=> Deoxyadenosine + Orthophosphate (R02088, EC 3.1.3.5). Catalysed by 5'-nucleotidase / UDP-sugar diphosphatase: CDR20291_2424.
* Deoxyadenosine <=> Deoxyinosine. Deoxyadenosine + H2O <=> Deoxyinosine + Ammonia (R02556, EC 3.5.4.4). Catalysed by adenosine deaminase: add.
* Deoxyadenosine <=> Adenine. Deoxyadenosine + Orthophosphate <=> Adenine + 2-Deoxy-D-ribose 1-phosphate (R02557, EC 2.4.2.1). Catalysed by purine-nucleoside phosphorylase: deoD.
* ATP <=> dATP. ATP + Formate <=> dATP + CO2 + H2O (R11634, EC 1.1.98.6). Catalysed by ribonucleoside-triphosphate reductase (formate): nrdD.
* Sulfite <=> Hydrogen sulfide. Sulfite + 3 NADH + 3 H+ <=> Hydrogen sulfide + 3 NAD+ + 3 H2O (R10146). Catalysed by anaerobic sulfite reductase subunit C: asrC; anaerobic sulfite reductase subunit A: asrA; anaerobic sulfite reductase subunit B: asrB.
* Hydrogen sulfide <=> Sulfur. Hydrogen sulfide + NAD+ <=> Sulfur + NADH + H+ (R10419, EC 1.8.1.18). Catalysed by CoA-dependent NAD(P)H sulfur oxidoreductase: nox (CDR20291_2427).
* Hydrogen sulfide <=> Sulfur. Hydrogen sulfide + NADP+ <=> Sulfur + NADPH + H+ (R10438, EC 1.8.1.18). Catalysed by CoA-dependent NAD(P)H sulfur oxidoreductase: nox.
* L-Methionine <=> Methanethiol. L-Methionine + H2O <=> Methanethiol + Ammonia + 2-Oxobutanoate (R00654, EC 4.4.1.11). Catalysed by methionine-gamma-lyase: mdeA (CDR20291_3415).
* 1-(5'-Phosphoribosyl)-5-amino-4-imidazolecarboxamide <=> 5-Amino-4-imidazolecarboxyamide. 1-(5'-Phosphoribosyl)-5-amino-4-imidazolecarboxamide + Diphosphate <=> 5-Amino-4-imidazolecarboxyamide + 5-Phospho-alpha-D-ribose 1-diphosphate (R04378, EC 2.4.2.7). Catalysed by adenine phosphoribosyltransferase: apt.
* Hypoxanthine <=> Adenine. Adenine + H2O <=> Hypoxanthine + Ammonia (R01244, EC 3.5.4.2). Catalysed by adenine deaminase: ade (CDR20291_1715).
* Hypoxanthine <=> Deoxyinosine. Deoxyinosine + Orthophosphate <=> Hypoxanthine + 2-Deoxy-D-ribose 1-phosphate (R02748, EC 2.4.2.1). Catalysed by purine-nucleoside phosphorylase: deoD.
* IMP <=> Hypoxanthine. IMP + Diphosphate <=> Hypoxanthine + 5-Phospho-alpha-D-ribose 1-diphosphate (R01132, EC 2.4.2.8). Catalysed by hypoxanthine phosphoribosyltransferase: hpt.
* Dimethylallyl diphosphate <=> tRNA containing 6-isopentenyladenosine. Dimethylallyl diphosphate + tRNA adenine <=> Diphosphate + tRNA containing 6-isopentenyladenosine (R01122, EC 2.5.1.75). Catalysed by tRNA dimethylallyltransferase: miaA (CDR20291_1898).
* 2-Oxobutanoate <=> Propanoyl-CoA. 2-Oxobutanoate + CoA <=> Propanoyl-CoA + Formate (R06987, EC 2.3.1.54). Catalysed by formate C-acetyltransferase: plfB.
* alpha-D-Glucose <=> D-Fructose (R00878, EC 5.3.1.5). Catalysed by xylose isomerase: xylA (CDR20291_2898).
* D-Fructose <=> D-Fructose 6-phosphate. ATP + D-Fructose <=> ADP + D-Fructose 6-phosphate (R00760, EC 2.7.1.4). Catalysed by fructokinase: scrK (CDR20291_1701).
* D-Fructose 1-phosphate <=> Glycerone phosphate. D-Fructose 1-phosphate <=> Glycerone phosphate + D-Glyceraldehyde (R02568, EC 4.1.2.13). Catalysed by fructose-bisphosphate aldolase, class II: fba, CDR20291_2979.
* D-Fructose 1-phosphate <=> D-Fructose 1,6-bisphosphate. ATP + D-Fructose 1-phosphate <=> ADP + D-Fructose 1,6-bisphosphate (R13203, EC 2.7.1.56). Catalysed by 1-phosphofructokinase: fruK (CDR20291_2168).
* D-Mannose <=> D-Mannose 6-phosphate. Protein N(pi)-phospho-L-histidine + D-Mannose <=> Protein histidine + D-Mannose 6-phosphate (R02630, EC 2.7.1.191). Catalysed by mannose PTS system EIIA component: CDR20291_0287, CDR20291_0434, CDR20291_0933, CDR20291_2901; mannose PTS system EIIAB component: CDR20291_2902; mannose PTS system EIIC component: CDR20291_0436, CDR20291_2904; mannose PTS system EIID component: CDR20291_0437, CDR20291_2903.
* D-Fructose <=> D-Fructose 1-phosphate. Protein N(pi)-phospho-L-histidine + D-Fructose <=> Protein histidine + D-Fructose 1-phosphate (R03232, EC 2.7.1.202). Catalysed by fructose PTS system EIIA component: CDR20291_0207, CDR20291_2381, CDR20291_2452, CDR20291_2851, CDR20291_2976; fructose PTS system EIIB component: CDR20291_2453, CDR20291_2850; fructose PTS system EIIBC or EIIC component: CDR20291_2167, CDR20291_2454, CDR20291_2849, CDR20291_2978.
* beta-D-Glucose <=> beta-D-Glucose 6-phosphate. ATP + beta-D-Glucose <=> ADP + beta-D-Glucose 6-phosphate (R01600, EC 2.7.1.2). Catalysed by glucokinase: glcK.
* alpha-D-Glucose 6-phosphate <=> alpha-D-Glucose. Protein N(pi)-phospho-L-histidine + D-Glucose <=> Protein histidine + alpha-D-Glucose 6-phosphate (R02738, EC 2.7.1.199). Catalysed by sugar PTS system EIIA component: CDR20291_2404, crr (CDR20291_2554), crr (CDR20291_2862), CDR20291_2892, CDR20291_2941; maltose/glucose PTS system EIICB component: malX (CDR20291_1177), CDR20291_2402, malX (CDR20291_2865).
* CTP <=> CMP. CTP + H2O <=> CMP + Diphosphate (R00515, EC 3.6.1.-). Catalysed by nucleoside triphosphate pyrophosphatase: maf (CDR20291_0980).
* CMP <=> Cytidine. CMP + H2O <=> Cytidine + Orthophosphate (R00511, EC 3.1.3.5). Catalysed by 5'-nucleotidase / UDP-sugar diphosphatase: CDR20291_2424.
* Cytidine <=> Uridine. Cytidine + H2O <=> Uridine + Ammonia (R01878, EC 3.5.4.5). Catalysed by cytidine deaminase: CDR20291_0711, d (CDR20291_2330).
* Cytidine <=> Cytosine. Cytidine + Orthophosphate <=> Cytosine + alpha-D-Ribose 1-phosphate (R02296, EC 2.4.2.2). Catalysed by pyrimidine-nucleoside phosphorylase: deoA; purine/pyrimidine-nucleoside phosphorylase: CDR20291_1558.
* CMP <=> Cytidine. ATP + Cytidine <=> ADP + CMP (R00513, EC 2.7.1.48). Catalysed by uridine kinase: CDR20291_0482.
* CMP <=> Cytidine. UTP + Cytidine <=> UDP + CMP (R00516). Catalysed by uridine kinase: CDR20291_0482.
* CMP <=> Cytidine. GTP + Cytidine <=> GDP + CMP (R00517, EC 2.7.1.48). Catalysed by uridine kinase: CDR20291_0482.
* CMP <=> Cytidine. dATP + Cytidine <=> dADP + CMP (R01548). Catalysed by uridine kinase: CDR20291_0482.
* CMP <=> Cytidine. dGTP + Cytidine <=> dGDP + CMP (R02091). Catalysed by uridine kinase: CDR20291_0482.
* CMP <=> Cytidine. dCTP + Cytidine <=> dCDP + CMP (R02371). Catalysed by uridine kinase: CDR20291_0482.
* CMP <=> Cytidine. dUTP + Cytidine <=> dUDP + CMP (R02372). Catalysed by uridine kinase: CDR20291_0482.
* CDP <=> CMP. ATP + CMP <=> ADP + CDP (R00512, EC 2.7.4.25). Catalysed by CMP/dCMP kinase: cmk (CDR20291_1711).
* dUDP <=> dUMP. ATP + dUMP <=> ADP + dUDP (R02098, EC 2.7.4.9). Catalysed by dTMP kinase: CDR20291_3385.
* dUMP <=> dCMP. dCMP + H2O <=> dUMP + Ammonia (R01663, EC 3.5.4.12). Catalysed by dCMP deaminase: CDR20291_1819, CDR20291_3313.
* dUTP <=> UTP. UTP + Formate <=> dUTP + CO2 + H2O (R11635, EC 1.1.98.6). Catalysed by ribonucleoside-triphosphate reductase (formate): nrdD.
* CTP <=> dCTP. CTP + Formate <=> dCTP + CO2 + H2O (R11636, EC 1.1.98.6). Catalysed by ribonucleoside-triphosphate reductase (formate): nrdD.
* 5-Aminopentanoate <=> D-Proline (R02825, EC 1.21.4.1, 1.4.1.12). Catalysed by D-proline reductase (dithiol) PrdA: prdA (CDR20291_3103); D-proline reductase (dithiol) PrdB: prdB (CDR20291_3101); 2,4-diaminopentanoate dehydrogenase: CDR20291_0385.
* (2R,5S)-2,5-Diaminohexanoate <=> 2-Amino-5-oxohexanoate. (2R,5S)-2,5-Diaminohexanoate + H2O + NAD+ <=> 2-Amino-5-oxohexanoate + Ammonia + NADH + H+ (R04687, EC 1.4.1.12). Catalysed by 2,4-diaminopentanoate dehydrogenase: CDR20291_0385.
* (2R,5S)-2,5-Diaminohexanoate <=> 2-Amino-5-oxohexanoate. (2R,5S)-2,5-Diaminohexanoate + H2O + NADP+ <=> 2-Amino-5-oxohexanoate + Ammonia + NADPH + H+ (R04688, EC 1.4.1.12). Catalysed by 2,4-diaminopentanoate dehydrogenase: CDR20291_0385.
* L-Serine <=> D-Serine (R00589, EC 5.1.1.10). Catalysed by amino-acid racemase: racX, CDR20291_2154.
* L-Serine <=> Dehydroalanine. L-Serine <=> Dehydroalanine + H2O (R00590, EC 4.3.1.17). Catalysed by L-serine dehydratase: sdaB.
* L-Serine <=> 5,10-Methylenetetrahydromethanopterin. L-Serine + 5,6,7,8-Tetrahydromethanopterin <=> 5,10-Methylenetetrahydromethanopterin + Glycine + H2O (R09099, EC 2.1.2.1). Catalysed by glycine hydroxymethyltransferase: glyA.
* D-Glycerate <=> 2-Hydroxy-3-oxopropanoate. D-Glycerate + NAD+ <=> 2-Hydroxy-3-oxopropanoate + NADH + H+ (R01745, EC 1.1.1.60). Catalysed by 2-hydroxy-3-oxopropionate reductase: garR (CDR20291_2702).
* D-Glycerate <=> 2-Hydroxy-3-oxopropanoate. D-Glycerate + NADP+ <=> 2-Hydroxy-3-oxopropanoate + NADPH + H+ (R01747, EC 1.1.1.60). Catalysed by 2-hydroxy-3-oxopropionate reductase: garR.
* Uroporphyrinogen I <=> Coproporphyrinogen I. Uroporphyrinogen I <=> Coproporphyrinogen I + 4 CO2 (R04972, EC 4.1.1.37). Catalysed by uroporphyrinogen decarboxylase: CDR20291_1630.
* Hydroxyproline <=> L-1-Pyrroline-3-hydroxy-5-carboxylate. Hydroxyproline + NAD+ <=> L-1-Pyrroline-3-hydroxy-5-carboxylate + NADH + H+ (R03291, EC 1.5.1.2). Catalysed by pyrroline-5-carboxylate reductase: proC1, proC2.
* Hydroxyproline <=> L-1-Pyrroline-3-hydroxy-5-carboxylate. Hydroxyproline + NADP+ <=> L-1-Pyrroline-3-hydroxy-5-carboxylate + NADPH + H+ (R03293, EC 1.5.1.2). Catalysed by pyrroline-5-carboxylate reductase: proC1, proC2.
* Hydroxyproline <=> (S)-1-Pyrroline-5-carboxylate. Hydroxyproline <=> (S)-1-Pyrroline-5-carboxylate + H2O (R11819, EC 4.2.1.172). Catalysed by trans-4-hydroxy-L-proline dehydratase: pflD (CDR20291_3143).
* L-Proline <=> D-Proline (R01255, EC 5.1.1.4). Catalysed by proline racemase: prdF (CDR20291_3097).
* alpha-D-Ribose 1-phosphate <=> D-Ribose 5-phosphate (R01057, EC 5.4.2.2, 5.4.2.7). Catalysed by phosphoglucomutase: pgm1, pgm2; phosphopentomutase: deoB (CDR20291_1061).
* UMP <=> UTP. UTP + H2O <=> UMP + Diphosphate (R00662, EC 3.6.1.-). Catalysed by nucleoside triphosphate pyrophosphatase: maf.
* UMP <=> Uridine. UMP + H2O <=> Uridine + Orthophosphate (R00963, EC 3.1.3.5). Catalysed by 5'-nucleotidase / UDP-sugar diphosphatase: CDR20291_2424.
* UMP <=> Uracil. UMP + Diphosphate <=> Uracil + 5-Phospho-alpha-D-ribose 1-diphosphate (R00966, EC 2.4.2.9). Catalysed by uracil phosphoribosyltransferase: upp (CDR20291_3315); pyrimidine operon attenuation protein / uracil phosphoribosyltransferase: pyrR (CDR20291_2482).
* UMP <=> Uridine. UTP + Uridine <=> UDP + UMP (R00967). Catalysed by uridine kinase: CDR20291_0482.
* UMP <=> Uridine. GTP + Uridine <=> GDP + UMP (R00968, EC 2.7.1.48). Catalysed by uridine kinase: CDR20291_0482.
* UMP <=> Uridine. ITP + Uridine <=> IDP + UMP (R00970). Catalysed by uridine kinase: CDR20291_0482.
* UMP <=> Uridine. dGTP + Uridine <=> dGDP + UMP (R01880). Catalysed by uridine kinase: CDR20291_0482.
* UMP <=> Uridine. dTTP + Uridine <=> dTDP + UMP (R02097). Catalysed by uridine kinase: CDR20291_0482.
* UMP <=> Uridine. dCTP + Uridine <=> dCDP + UMP (R02327). Catalysed by uridine kinase: CDR20291_0482.
* UMP <=> Uridine. dUTP + Uridine <=> dUDP + UMP (R02332). Catalysed by uridine kinase: CDR20291_0482.
* Thiamin diphosphate <=> Thiamin monophosphate. Thiamin diphosphate + H2O <=> Thiamin monophosphate + Orthophosphate (R00615, EC 3.6.1.-). Catalysed by ribosome biogenesis GTPase / thiamine phosphate phosphatase: CDR20291_2462, CDR20291_3212.
* Thiamin diphosphate <=> Thiamin triphosphate. Thiamin diphosphate + ADP <=> Thiamin triphosphate + AMP (R11319, EC 2.7.4.3). Catalysed by adenylate kinase: adk.
* Menaquinone <=> Menaquinol. Menaquinone + H+ + NADH <=> Menaquinol + NAD+ (R02964, EC 1.6.5.2). Catalysed by NAD(P)H dehydrogenase (quinone): floX (CDR20291_0741), wrbA (CDR20291_1307).
* meso-2,6-Diaminoheptanedioate <=> UDP-N-acetylmuramoyl-L-alanyl-gamma-D-glutamyl-meso-2,6-diaminopimelate. ATP + UDP-N-acetylmuramoyl-L-alanyl-D-glutamate + meso-2,6-Diaminoheptanedioate <=> ADP + Orthophosphate + UDP-N-acetylmuramoyl-L-alanyl-gamma-D-glutamyl-meso-2,6-diaminopimelate (R02788, EC 6.3.2.13). Catalysed by UDP-N-acetylmuramoyl-L-alanyl-D-glutamate--2,6-diaminopimelate ligase: murE (CDR20291_2552).
* UDP-N-acetylmuramoyl-L-alanyl-gamma-D-glutamyl-meso-2,6-diaminopimelate <=> UDP-N-acetylmuramoyl-L-alanyl-D-glutamyl-6-carboxy-L-lysyl-D-alanyl-D-alanine. ATP + UDP-N-acetylmuramoyl-L-alanyl-gamma-D-glutamyl-meso-2,6-diaminopimelate + D-Alanyl-D-alanine <=> ADP + Orthophosphate + UDP-N-acetylmuramoyl-L-alanyl-D-glutamyl-6-carboxy-L-lysyl-D-alanyl-D-alanine (R04617, EC 6.3.2.10). Catalysed by UDP-N-acetylmuramoyl-tripeptide--D-alanyl-D-alanine ligase: murF (CDR20291_2543).
* UDP-N-acetylmuramoyl-L-alanyl-D-glutamyl-6-carboxy-L-lysyl-D-alanyl-D-alanine <=> Undecaprenyl-diphospho-N-acetylmuramoyl-L-alanyl-D-glutamyl-meso-2,6-diaminopimeloyl-D-alanyl-D-alanine. UDP-N-acetylmuramoyl-L-alanyl-D-glutamyl-6-carboxy-L-lysyl-D-alanyl-D-alanine + di-trans,poly-cis-Undecaprenyl phosphate <=> UMP + Undecaprenyl-diphospho-N-acetylmuramoyl-L-alanyl-D-glutamyl-meso-2,6-diaminopimeloyl-D-alanyl-D-alanine (R05630, EC 2.7.8.13). Catalysed by phospho-N-acetylmuramoyl-pentapeptide-transferase: mraY (CDR20291_2542).
* Undecaprenyl-diphospho-N-acetylmuramoyl-L-alanyl-D-glutamyl-meso-2,6-diaminopimeloyl-D-alanyl-D-alanine <=> Undecaprenyl-diphospho-N-acetylmuramoyl-(N-acetylglucosamine)-L-alanyl-D-glutamyl-meso-2,6-diaminopimeloyl-D-alanyl-D-alanine. Undecaprenyl-diphospho-N-acetylmuramoyl-L-alanyl-D-glutamyl-meso-2,6-diaminopimeloyl-D-alanyl-D-alanine + UDP-N-acetyl-alpha-D-glucosamine <=> Undecaprenyl-diphospho-N-acetylmuramoyl-(N-acetylglucosamine)-L-alanyl-D-glutamyl-meso-2,6-diaminopimeloyl-D-alanyl-D-alanine + UDP (R05032, EC 2.4.1.227). Catalysed by UDP-N-acetylglucosamine--N-acetylmuramyl-(pentapeptide) pyrophosphoryl-undecaprenol N-acetylglucosamine transferase: murG (CDR20291_2539).
* Sucrose <=> D-Glucose + D-Fructose. Sucrose + H2O <=> D-Fructose + D-Glucose (R00801, EC 3.2.1.20, 3.2.1.26). Catalysed by alpha-glucosidase: malL (CDR20291_0410); beta-fructofuranosidase: sacA (CDR20291_1700).
* alpha,alpha-Trehalose <=> D-Glucose. alpha,alpha-Trehalose + Orthophosphate <=> D-Glucose + beta-D-Glucose 1-phosphate (R02727, EC 2.4.1.64). Catalysed by alpha,alpha-trehalose phosphorylase: CDR20291_2973.
* alpha,alpha'-Trehalose 6-phosphate <=> D-Glucose. H2O + alpha,alpha'-Trehalose 6-phosphate <=> D-Glucose + D-Glucose 6-phosphate (R00837, EC 3.2.1.122, 3.2.1.93). Catalysed by trehalose-6-phosphate hydrolase: treA (CDR20291_2930); maltose-6'-phosphate glucosidase: CDR20291_0793, CDR20291_2401, glvA (CDR20291_2894).
* Cellulose <=> Cellodextrin. Cellulose + H2O <=> Cellulose + Cellodextrin (R11307, EC 3.2.1.4). Catalysed by endoglucanase: CDR20291_2433.
* Cellodextrin <=> Cellobiose (R11308, EC 3.2.1.4). Catalysed by endoglucanase: CDR20291_2433.
* 1,3-beta-D-Glucan <=> D-Glucose. 1,3-beta-D-Glucan + H2O <=> D-Glucose + 1,3-beta-D-Glucan (R00308, EC 3.2.1.58). Catalysed by glucan 1,3-beta-glucosidase: CDR20291_0021.
* D-Glucuronolactone <=> D-Glucarate. D-Glucuronolactone + NAD+ + 2 H2O <=> D-Glucarate + NADH + H+ (R02957, EC 1.2.1.3). Catalysed by aldehyde dehydrogenase (NAD+): aldH.
* 5-Dehydro-4-deoxy-D-glucarate <=> 2-Hydroxy-3-oxopropanoate. 5-Dehydro-4-deoxy-D-glucarate <=> Pyruvate + 2-Hydroxy-3-oxopropanoate (R02754, EC 4.1.2.20). Catalysed by 2-dehydro-3-deoxyglucarate aldolase: CDR20291_1924.
* Indole-3-acetaldehyde <=> Indole-3-acetate. Indole-3-acetaldehyde + NAD+ + H2O <=> Indole-3-acetate + NADH + H+ (R02678, EC 1.2.1.3). Catalysed by aldehyde dehydrogenase (NAD+): aldH.
* 3-Indoleacetonitrile <=> Indole-3-acetate. 3-Indoleacetonitrile + 2 H2O <=> Indole-3-acetate + Ammonia (R03093, EC 3.5.5.1). Catalysed by nitrilase: CDR20291_2733.
* Nicotinate D-ribonucleotide <=> Nicotinate. Nicotinate D-ribonucleotide + Diphosphate + ADP + Orthophosphate <=> Nicotinate + 5-Phospho-alpha-D-ribose 1-diphosphate + ATP + H2O + H+ (R01724, EC 6.3.4.21). Catalysed by nicotinate phosphoribosyltransferase: CDR20291_3378.
* Nicotinate D-ribonucleotide <=> Nicotinate D-ribonucleoside. Nicotinate D-ribonucleotide + H2O <=> Nicotinate D-ribonucleoside + Orthophosphate (R03346, EC 3.1.3.5). Catalysed by 5'-nucleotidase / UDP-sugar diphosphatase: CDR20291_2424.
* Nicotinate D-ribonucleoside <=> Nicotinate. Nicotinate D-ribonucleoside + Orthophosphate <=> Nicotinate + alpha-D-Ribose 1-phosphate + H+ (R02295, EC 2.4.2.1). Catalysed by purine-nucleoside phosphorylase: deoD.
* NAD+ <=> NADP+. ATP + NAD+ <=> ADP + NADP+ (R00104, EC 2.7.1.23). Catalysed by NAD+ kinase: CDR20291_0905.
* NAD+ <=> Nicotinamide. NAD+ + Histone N6-acetyl-L-lysine + H2O <=> Nicotinamide + Histone-L-lysine + O-Acetyl-ADP-ribose + H+ (R10633, EC 2.3.1.286). Catalysed by NAD-dependent protein deacetylase/lipoamidase: CDR20291_1144.
* NAD+ <=> Nicotinamide. NAD+ + Protein N6-acetyl-L-lysine + H2O <=> Nicotinamide + Protein lysine + O-Acetyl-ADP-ribose + H+ (R10634, EC 2.3.1.286). Catalysed by NAD-dependent protein deacetylase/lipoamidase: CDR20291_1144.
* dGDP <=> dGTP. dGTP + Pyruvate <=> dGDP + Phosphoenolpyruvate (R01858, EC 2.7.1.40). Catalysed by pyruvate kinase: pykF.
* dGDP <=> dGMP. ATP + dGMP <=> ADP + dGDP (R02090, EC 2.7.4.8). Catalysed by guanylate kinase: gmk.
* dCDP <=> dCMP. ATP + dCMP <=> ADP + dCDP (R01665, EC 2.7.4.25). Catalysed by CMP/dCMP kinase: cmk.
* L-Alanine <=> L-Aspartate. L-Aspartate <=> L-Alanine + CO2 (R00397, EC 4.1.1.12). Catalysed by aspartate 4-decarboxylase: aspD.
* L-Alanine <=> D-Alanine (R00401, EC 5.1.1.1). Catalysed by alanine racemase: alr (CDR20291_3299).
* Formylmethanofuran <=> Formate. Formylmethanofuran + H2O <=> Formate + Methanofuran (R08060, EC 1.2.7.12). Catalysed by formylmethanofuran dehydrogenase subunit E: CDR20291_0172.
* L-Arginine <=> D-Arginine (R00567, EC 5.1.1.10). Catalysed by amino-acid racemase: racX, CDR20291_2154.
* Pyridoxamine phosphate <=> Pyridoxamine. ATP + Pyridoxamine <=> ADP + Pyridoxamine phosphate (R02493, EC 2.7.1.35). Catalysed by pyridoxine kinase: CDR20291_1195.
* O-Phospho-L-serine <=> L-Cysteine. O-Phospho-L-serine + Hydrogen sulfide <=> L-Cysteine + Orthophosphate (R07274, EC 2.5.1.47). Catalysed by cysteine synthase: cysM, cysK.
* Thymine <=> Thymidine. Thymidine + Orthophosphate <=> Thymine + 2-Deoxy-D-ribose 1-phosphate (R01570, EC 2.4.2.2). Catalysed by pyrimidine-nucleoside phosphorylase: deoA; purine/pyrimidine-nucleoside phosphorylase: CDR20291_1558.
* dTTP <=> dTMP. dTTP + H2O <=> dTMP + Diphosphate (R11323, EC 3.6.1.-). Catalysed by nucleoside triphosphate pyrophosphatase: maf.
* Thymidine <=> dTMP. dTMP + H2O <=> Thymidine + Orthophosphate (R01569, EC 3.1.3.5). Catalysed by 5'-nucleotidase / UDP-sugar diphosphatase: CDR20291_2424.
* Biotin <=> Biotinyl-5'-AMP. ATP + Biotin <=> Diphosphate + Biotinyl-5'-AMP (R01074, EC 6.3.4.15). Catalysed by BirA family transcriptional regulator, biotin operon repressor / biotin---[acetyl-CoA-carboxylase] ligase: birA (CDR20291_3395).
* Biotinyl-5'-AMP <=> Holo-[carboxylase]. Biotinyl-5'-AMP + Apo-[carboxylase] <=> AMP + Holo-[carboxylase] (R05145, EC 6.3.4.15). Catalysed by BirA family transcriptional regulator, biotin operon repressor / biotin---[acetyl-CoA-carboxylase] ligase: birA.
* Allantoate <=> (S)-Ureidoglycine. Allantoate + H2O <=> (S)-Ureidoglycine + Ammonia + CO2 (R02423, EC 3.5.3.9). Catalysed by allantoate deiminase: CDR20291_1940.
* HCO3- <=> CO2. HCO3- + H+ <=> CO2 + H2O (R10092, EC 4.2.1.1). Catalysed by carbonic anhydrase: CDR20291_2120; carbonic anhydrase: CDR20291_2637.
* Starch <=> Dextrin. Starch <=> Dextrin + Maltose (R02112, EC 3.2.1.133). Catalysed by cyclomaltodextrinase / maltogenic alpha-amylase / neopullulanase: CDR20291_0816, CDR20291_2096.
* Cyclomaltodextrin <=> Maltodextrin. Cyclomaltodextrin + H2O <=> Maltodextrin (R03122, EC 3.2.1.54). Catalysed by cyclomaltodextrinase / maltogenic alpha-amylase / neopullulanase: CDR20291_0816, CDR20291_2096.
* Maltodextrin <=> Maltose. Maltodextrin + H2O <=> Maltose (R11262, EC 3.2.1.133). Catalysed by cyclomaltodextrinase / maltogenic alpha-amylase / neopullulanase: CDR20291_0816, CDR20291_2096.
* Maltose <=> D-Glucose. Maltose + H2O <=> 2 D-Glucose (R00028, EC 3.2.1.20). Catalysed by alpha-glucosidase: malL.
* Maltose <=> D-Glucose. Maltose + Orthophosphate <=> D-Glucose + beta-D-Glucose 1-phosphate (R01555, EC 2.4.1.8). Catalysed by maltose phosphorylase: mapA (CDR20291_2094).
* S-Adenosyl-L-homocysteine <=> S-Inosyl-L-homocysteine. S-Adenosyl-L-homocysteine + H2O <=> S-Inosyl-L-homocysteine + Ammonia (R00193, EC 3.5.4.28). Catalysed by 5-methylthioadenosine/S-adenosylhomocysteine deaminase: CDR20291_1989, CDR20291_1996, CDR20291_2593.
* Tetrahydrobiopterin <=> 7,8-Dihydrobiopterin. Tetrahydrobiopterin + NADP+ <=> 7,8-Dihydrobiopterin + NADPH + H+ (R11765, EC 1.5.1.3). Catalysed by dihydrofolate reductase: CDR20291_0044.
* N-Acetylneuraminate <=> N-Acetyl-D-mannosamine. N-Acetylneuraminate <=> N-Acetyl-D-mannosamine + Pyruvate (R01811, EC 4.1.3.3). Catalysed by N-acetylneuraminate lyase: nanA (CDR20291_2139).
* Methylamine <=> N-Methyl-L-glutamate. Methylamine + L-Glutamate <=> Ammonia + N-Methyl-L-glutamate (R01586, EC 2.1.1.21). Catalysed by methylamine---glutamate N-methyltransferase subunit C: CDR20291_0758.
* Trimethylamine <=> Betaine. Acetyl phosphate + Trimethylamine + Thioredoxin disulfide + H2O <=> Betaine + Orthophosphate + Thioredoxin (R07228, EC 1.21.4.4). Catalysed by glycine/sarcosine/betaine reductase complex component A: grdA (CDR20291_2240); glycine/sarcosine/betaine reductase complex component C subunit alpha: grdD (CDR20291_2237); glycine/sarcosine/betaine reductase complex component C subunit beta: grdC (CDR20291_2238).
* Molybdoenzyme molybdenum cofactor <=> Guanylyl molybdenum cofactor. Molybdoenzyme molybdenum cofactor + GTP <=> Guanylyl molybdenum cofactor + Diphosphate (R11581, EC 2.7.7.77). Catalysed by molybdenum cofactor guanylyltransferase: CDR20291_1608.
* Molybdoenzyme molybdenum cofactor <=> Cytidylyl molybdenum cofactor. Molybdoenzyme molybdenum cofactor + CTP <=> Cytidylyl molybdenum cofactor + Diphosphate (R11582, EC 2.7.7.76). Catalysed by molybdenum cofactor cytidylyltransferase: CDR20291_1977.
* 5-Oxoproline <=> L-Glutamate. ATP + 5-Oxoproline + 2 H2O <=> ADP + Orthophosphate + L-Glutamate (R00251, EC 3.5.2.9). Catalysed by 5-oxoprolinase (ATP-hydrolysing) subunit A: CDR20291_1230.
* Propanoate <=> Propanoyl-CoA. ATP + Propanoate + CoA <=> ADP + Orthophosphate + Propanoyl-CoA (R00920, EC 6.2.1.13). Catalysed by acetate---CoA ligase (ADP-forming): CDR20291_2102.
* Propanoate <=> Propanoyl phosphate. ATP + Propanoate <=> ADP + Propanoyl phosphate (R01353, EC 2.7.2.1). Catalysed by acetate kinase: ackA.
* D-Galactosamine 6-phosphate <=> D-Tagatose 6-phosphate. D-Galactosamine 6-phosphate + H2O <=> D-Tagatose 6-phosphate + Ammonia (R08365, EC 3.5.99.-). Catalysed by D-galactosamine 6-phosphate deaminase/isomerase: agaS (CDR20291_3271).
* D-Tagatose 6-phosphate <=> D-Tagatose 1,6-bisphosphate. D-Tagatose 6-phosphate + ATP <=> D-Tagatose 1,6-bisphosphate + ADP (R03236, EC 2.7.1.11, 2.7.1.144). Catalysed by 6-phosphofructokinase 1: pfkA; tagatose 6-phosphate kinase: lacC (CDR20291_3273); ATP-dependent phosphofructokinase / diphosphate-dependent phosphofructokinase: CDR20291_2948.
* D-Tagatose 1,6-bisphosphate <=> D-Glyceraldehyde 3-phosphate. D-Tagatose 1,6-bisphosphate <=> Glycerone phosphate + D-Glyceraldehyde 3-phosphate (R01069, EC 4.1.2.40). Catalysed by tagatose 1,6-diphosphate aldolase GatY/KbaY: agaY (CDR20291_2913), agaY (CDR20291_3270).
* D-Tagatose 6-phosphate <=> D-Tagatose 1,6-bisphosphate. CTP + D-Tagatose 6-phosphate <=> CDP + D-Tagatose 1,6-bisphosphate (R03237, EC 2.7.1.11). Catalysed by 6-phosphofructokinase 1: pfkA.
* D-Tagatose 6-phosphate <=> D-Tagatose 1,6-bisphosphate. UTP + D-Tagatose 6-phosphate <=> UDP + D-Tagatose 1,6-bisphosphate (R03238, EC 2.7.1.11). Catalysed by 6-phosphofructokinase 1: pfkA.
* D-Tagatose 6-phosphate <=> D-Tagatose 1,6-bisphosphate. ITP + D-Tagatose 6-phosphate <=> IDP + D-Tagatose 1,6-bisphosphate (R03239, EC 2.7.1.11). Catalysed by 6-phosphofructokinase 1: pfkA.
* 4-Aminobutyraldehyde <=> 4-Aminobutanoate. 4-Aminobutyraldehyde + NADP+ + H2O <=> 4-Aminobutanoate + NADPH + H+ (R01986, EC 1.2.1.3). Catalysed by aldehyde dehydrogenase (NAD+): aldH.
* 4-Aminobutyraldehyde <=> 4-Aminobutanoate. 4-Aminobutyraldehyde + NAD+ + H2O <=> 4-Aminobutanoate + NADH + H+ (R02549, EC 1.2.1.3). Catalysed by aldehyde dehydrogenase (NAD+): aldH.
* Putrescine <=> N-Acetylputrescine. Acetyl-CoA + Putrescine <=> CoA + N-Acetylputrescine (R01154, EC 2.3.1.57). Catalysed by diamine N-acetyltransferase: bltD (CDR20291_1050).
* 3,4-Dihydroxymandelaldehyde <=> 3,4-Dihydroxyphenylethyleneglycol. 3,4-Dihydroxyphenylethyleneglycol + NAD+ <=> 3,4-Dihydroxymandelaldehyde + NADH + H+ (R04880, EC 1.1.1.1). Catalysed by acetaldehyde dehydrogenase / alcohol dehydrogenase: adhE.
